Pathway: Histidine metabolism - Escherichia coli O111:H- 11128 (EHEC)
KEGG pathway eoi00340
Organism: Escherichia coli O111:H- 11128 (EHEC) (Prokaryotes > Bacteria > Enterobacteria > Escherichia)
Derived from the reference map by orthology, which does not show that the pathway is active here.
Class: Metabolism > Amino acid metabolism

Histidine biosynthesis, PRPP => histidine (module M00026, complete in this genome):
(1) 5-Phospho-alpha-D-ribose 1-diphosphate <=> 1-(5-Phospho-D-ribosyl)-ATP. 1-(5-Phospho-D-ribosyl)-ATP + Diphosphate <=> ATP + 5-Phospho-alpha-D-ribose 1-diphosphate (R01071, EC 2.4.2.17). Catalysed by ATP phosphoribosyltransferase: hisG (ECO111_2743).
(2) 1-(5-Phospho-D-ribosyl)-ATP => Phosphoribosyl-AMP. 1-(5-Phospho-D-ribosyl)-ATP + H2O <=> Phosphoribosyl-AMP + Diphosphate (R04035, EC 3.6.1.31). Catalysed by phosphoribosyl-AMP cyclohydrolase / phosphoribosyl-ATP pyrophosphohydrolase: hisI (ECO111_2750).
(3) Phosphoribosyl-AMP => 5-(5-Phospho-D-ribosylaminoformimino)-1-(5-phosphoribosyl)-imidazole-4-carboxamide. Phosphoribosyl-AMP + H2O <=> 5-(5-Phospho-D-ribosylaminoformimino)-1-(5-phosphoribosyl)-imidazole-4-carboxamide (R04037, EC 3.5.4.19). Catalysed by phosphoribosyl-AMP cyclohydrolase / phosphoribosyl-ATP pyrophosphohydrolase: hisI.
(4) 5-(5-Phospho-D-ribosylaminoformimino)-1-(5-phosphoribosyl)-imidazole-4-carboxamide <=> N-(5'-Phospho-D-1'-ribulosylformimino)-5-amino-1-(5''-phospho-D-ribosyl)-4-imidazolecarboxamide (R04640, EC 5.3.1.16). Catalysed by phosphoribosylformimino-5-aminoimidazole carboxamide ribotide isomerase: hisA (ECO111_2748).
(5) N-(5'-Phospho-D-1'-ribulosylformimino)-5-amino-1-(5''-phospho-D-ribosyl)-4-imidazolecarboxamide => D-erythro-1-(Imidazol-4-yl)glycerol 3-phosphate. N-(5'-Phospho-D-1'-ribulosylformimino)-5-amino-1-(5''-phospho-D-ribosyl)-4-imidazolecarboxamide + L-Glutamine <=> D-erythro-1-(Imidazol-4-yl)glycerol 3-phosphate + 1-(5'-Phosphoribosyl)-5-amino-4-imidazolecarboxamide + L-Glutamate (R04558, EC 4.3.2.10). Catalysed by imidazole glycerol-phosphate synthase subunit HisF: hisF (ECO111_2749); imidazole glycerol-phosphate synthase subunit HisH: hisH (ECO111_2747).
(6) D-erythro-1-(Imidazol-4-yl)glycerol 3-phosphate => 3-(Imidazol-4-yl)-2-oxopropyl phosphate. D-erythro-1-(Imidazol-4-yl)glycerol 3-phosphate <=> 3-(Imidazol-4-yl)-2-oxopropyl phosphate + H2O (R03457, EC 4.2.1.19). Catalysed by imidazoleglycerol-phosphate dehydratase / histidinol-phosphatase: hisB (ECO111_2746).
(7) 3-(Imidazol-4-yl)-2-oxopropyl phosphate <=> L-Histidinol phosphate. L-Histidinol phosphate + 2-Oxoglutarate <=> 3-(Imidazol-4-yl)-2-oxopropyl phosphate + L-Glutamate (R03243, EC 2.6.1.9). Catalysed by histidinol-phosphate aminotransferase: hisC (ECO111_2745).
(8) L-Histidinol phosphate => L-Histidinol. L-Histidinol phosphate + H2O <=> L-Histidinol + Orthophosphate (R03013, EC 3.1.3.15). Catalysed by imidazoleglycerol-phosphate dehydratase / histidinol-phosphatase: hisB.
(9) L-Histidinol => L-Histidinal. L-Histidinol + NAD+ <=> L-Histidinal + NADH + H+ (R03012, EC 1.1.1.23). Catalysed by histidinol dehydrogenase: hisD (ECO111_2744).
(10) L-Histidinal => L-Histidine. L-Histidinal + H2O + NAD+ <=> L-Histidine + NADH + H+ (R01163, EC 1.1.1.23). Catalysed by histidinol dehydrogenase: hisD.

Compounds on the reference map, across all species:
L-Glutamate; 2-Oxoglutarate; L-Aspartate; 5-Phospho-alpha-D-ribose 1-diphosphate; L-Histidine; Carnosine; Histamine; N-Formimino-L-glutamate; Urocanate; L-Histidinol; N-Formyl-L-aspartate; N-Formyl-L-glutamate; L-Histidinol phosphate; N(pi)-Methyl-L-histidine; beta-Alanyl-N(pi)-methyl-L-histidine; 3-(Imidazol-4-yl)-2-oxopropyl phosphate; L-Histidinal; 1-(5-Phospho-D-ribosyl)-ATP; Phosphoribosyl-AMP; Imidazole-4-acetate; Imidazol-5-yl-pyruvate; N-Formimino-L-aspartate; 4-Imidazolone-5-propanoate; 1-(5-Phosphoribosyl)imidazole-4-acetate; D-erythro-1-(Imidazol-4-yl)glycerol 3-phosphate; 1-(5'-Phosphoribosyl)-5-amino-4-imidazolecarboxamide; 5-(5-Phospho-D-ribosylaminoformimino)-1-(5-phosphoribosyl)-imidazole-4-carboxamide; N-(5'-Phospho-D-1'-ribulosylformimino)-5-amino-1-(5''-phospho-D-ribosyl)-4-imidazolecarboxamide; N-Methylhistamine; Imidazole-4-acetaldehyde; (1-Ribosylimidazole)-4-acetate; 4-Imidazolone-5-acetate; 4-(beta-Acetylaminoethyl)imidazole; Hydantoin-5-propionate; Imidazole lactate; Ergothioneine; Thiourocanic acid; 4-Oxoglutaramate; Hercynine; Methylimidazole acetaldehyde; Methylimidazoleacetic acid; N-Carbamyl-L-glutamate; Isoglutamine; Formylisoglutamine; Dihydrourocanate; S-(Hercyn-2-yl)-L-cysteine S-oxide; gamma-L-Glutamyl-S-(hercyn-2-yl)-L-cysteine S-oxide

Modules complete in this genome:
- Histidine biosynthesis, PRPP => histidine (M00026)

Related pathways:
- Pentose phosphate pathway; Purine metabolism; Alanine, aspartate and glutamate metabolism
